Pathway: Carbon metabolism - Francisella sp. MA067296
KEGG pathway frm01200
Organism: Francisella sp. MA067296 (Prokaryotes > Bacteria > other Gammaproteobacteria > Francisella)
The steps and any description are KEGG's general ones. This genome's genes are matched to them by orthology.
Class: Pathway map

Carbon metabolism is the most basic aspect of life. This map presents an overall view of central carbon metabolism, where the number of carbons is shown for each compound denoted by a circle, excluding a cofactor (CoA, CoM, THF, or THMPT) that is replaced by an asterisk. The map contains carbon utilization pathways of glycolysis (map00010), pentose phosphate pathway (map00030), and citrate cycle (map00020), and six known carbon fixation pathways (map00710 and map00720) as well as some pathways of methane metabolism (map00680). The six carbon fixation pathways are: (1) reductive pentose phosphate cycle (Calvin cycle) in plants and cyanobacteria that perform oxygenic photosynthesis, (2) reductive citrate cycle in photosynthetic green sulfur bacteria and some chemolithoautotrophs, (3) 3-hydroxypropionate bi-cycle in photosynthetic green nonsulfur bacteria, two variants of 4-hydroxybutyrate pathways in Crenarchaeota called (4) hydroxypropionate-hydroxybutyrate cycle and (5) dicarboxylate-hydroxybutyrate cycle, and (6) reductive acetyl-CoA pathway in methanogenic bacteria.

Citrate cycle (TCA cycle, Krebs cycle) (module M00009, complete in this genome)
1. Acetyl-CoA + Oxaloacetate <=> Citrate. Citrate + CoA <=> Acetyl-CoA + H2O + Oxaloacetate (R00351, EC 2.3.3.1). Catalysed by citrate synthase: BBG19_1601.
2. Citrate => Isocitrate. Citrate <=> cis-Aconitate + H2O (R01325, EC 4.2.1.3). Catalysed by aconitate hydratase A / 2-methylisocitrate dehydratase: BBG19_1585. Then: Isocitrate <=> cis-Aconitate + H2O (R01900, EC 4.2.1.3). Catalysed by aconitate hydratase A / 2-methylisocitrate dehydratase: BBG19_1585. Alternatively: Citrate <=> Isocitrate (R01324, EC 4.2.1.3). Catalysed by aconitate hydratase A / 2-methylisocitrate dehydratase: BBG19_1585.
3. Isocitrate => 2-Oxoglutarate. Isocitrate + NADP+ <=> Oxalosuccinate + NADPH + H+ (R01899, EC 1.1.1.42). Catalysed by isocitrate dehydrogenase: BBG19_0345. Then: Oxalosuccinate <=> 2-Oxoglutarate + CO2 (R00268, EC 1.1.1.42). Catalysed by isocitrate dehydrogenase: BBG19_0345. Alternatively: Isocitrate + NADP+ <=> 2-Oxoglutarate + CO2 + NADPH + H+ (R00267, EC 1.1.1.42). Catalysed by isocitrate dehydrogenase: BBG19_0345.
4. 2-Oxoglutarate + Enzyme N6-(lipoyl)lysine => [Dihydrolipoyllysine-residue succinyltransferase] S-succinyldihydrolipoyllysine. 2-Oxoglutarate + Thiamin diphosphate <=> 3-Carboxy-1-hydroxypropyl-ThPP + CO2 (R00621, EC 1.2.4.2). Catalysed by 2-oxoglutarate dehydrogenase E1 component: BBG19_1596. Then: 3-Carboxy-1-hydroxypropyl-ThPP + Enzyme N6-(lipoyl)lysine <=> [Dihydrolipoyllysine-residue succinyltransferase] S-succinyldihydrolipoyllysine + Thiamin diphosphate (R03316, EC 1.2.4.2). Catalysed by 2-oxoglutarate dehydrogenase E1 component: BBG19_1596. Alternatively: 2-Oxoglutarate + Enzyme N6-(lipoyl)lysine <=> [Dihydrolipoyllysine-residue succinyltransferase] S-succinyldihydrolipoyllysine + CO2 (R01700, EC 1.2.4.2). Catalysed by 2-oxoglutarate dehydrogenase E1 component: BBG19_1596.
5. [Dihydrolipoyllysine-residue succinyltransferase] S-succinyldihydrolipoyllysine => Succinyl-CoA + Enzyme N6-(dihydrolipoyl)lysine. Succinyl-CoA + Enzyme N6-(dihydrolipoyl)lysine <=> CoA + [Dihydrolipoyllysine-residue succinyltransferase] S-succinyldihydrolipoyllysine (R02570, EC 2.3.1.61). Catalysed by 2-oxoglutarate dehydrogenase E2 component (dihydrolipoamide succinyltransferase): BBG19_1595.
6. Enzyme N6-(dihydrolipoyl)lysine => Enzyme N6-(lipoyl)lysine. Enzyme N6-(dihydrolipoyl)lysine + NAD+ <=> Enzyme N6-(lipoyl)lysine + NADH + H+ (R07618, EC 1.8.1.4). Catalysed by dihydrolipoyl dehydrogenase: BBG19_0291.
7. Succinyl-CoA <=> Succinate. ATP + Succinate + CoA <=> ADP + Orthophosphate + Succinyl-CoA (R00405, EC 6.2.1.5). Catalysed by succinyl-CoA synthetase alpha subunit: BBG19_1208; succinyl-CoA synthetase beta subunit: BBG19_1209.
8. Succinate <=> Fumarate. Quinone + Succinate <=> Hydroquinone + Fumarate (R02164, EC 1.3.5.1). Catalysed by succinate dehydrogenase flavoprotein subunit: BBG19_1598; succinate dehydrogenase iron-sulfur subunit: BBG19_1597; succinate dehydrogenase cytochrome b subunit: BBG19_1600; succinate dehydrogenase membrane anchor subunit: BBG19_1599.
9. Fumarate <=> (S)-Malate. (S)-Malate <=> Fumarate + H2O (R01082, EC 4.2.1.2). Catalysed by fumarate hydratase, class I: BBG19_1440; fumarate hydratase, class II: BBG19_0204.
10. (S)-Malate <=> Oxaloacetate. (S)-Malate + NAD+ <=> Oxaloacetate + NADH + H+ (R00342, EC 1.1.1.37). Catalysed by malate dehydrogenase: BBG19_0732.

Glycolysis, core module involving three-carbon compounds (module M00002, complete in this genome)
1. Glycerone phosphate <=> D-Glyceraldehyde 3-phosphate. D-Glyceraldehyde 3-phosphate <=> Glycerone phosphate (R01015, EC 5.3.1.1). Catalysed by triosephosphate isomerase (TIM): BBG19_1592.
2. D-Glyceraldehyde 3-phosphate <=> 3-Phospho-D-glyceroyl phosphate. D-Glyceraldehyde 3-phosphate + Orthophosphate + NAD+ <=> 3-Phospho-D-glyceroyl phosphate + NADH + H+ (R01061, EC 1.2.1.12). Catalysed by glyceraldehyde 3-phosphate dehydrogenase (phosphorylating): BBG19_0460.
3. 3-Phospho-D-glyceroyl phosphate <=> 3-Phospho-D-glycerate. ATP + 3-Phospho-D-glycerate <=> ADP + 3-Phospho-D-glyceroyl phosphate (R01512, EC 2.7.2.3). Catalysed by phosphoglycerate kinase: BBG19_0461.
4. 3-Phospho-D-glycerate <=> 2-Phospho-D-glycerate. 2-Phospho-D-glycerate <=> 3-Phospho-D-glycerate (R01518, EC 5.4.2.12). Catalysed by 2,3-bisphosphoglycerate-independent phosphoglycerate mutase: BBG19_1181.
5. 2-Phospho-D-glycerate <=> Phosphoenolpyruvate. 2-Phospho-D-glycerate <=> Phosphoenolpyruvate + H2O (R00658, EC 4.2.1.11). Catalysed by enolase 1/2/3: BBG19_0532.
6. Phosphoenolpyruvate => Pyruvate. ATP + Pyruvate <=> ADP + Phosphoenolpyruvate (R00200, EC 2.7.1.40). Catalysed by pyruvate kinase: BBG19_0462.

Pentose phosphate pathway, non-oxidative phase, fructose-6P => ribose-5P (module M00007, complete in this genome)
1. D-Fructose 6-phosphate + D-Glyceraldehyde 3-phosphate <=> D-Erythrose 4-phosphate + D-Xylulose 5-phosphate (R01067, EC 2.2.1.1). Catalysed by transketolase: BBG19_0459.
2. D-Erythrose 4-phosphate + D-Fructose 6-phosphate <=> Sedoheptulose 7-phosphate + D-Glyceraldehyde 3-phosphate. Sedoheptulose 7-phosphate + D-Glyceraldehyde 3-phosphate <=> D-Erythrose 4-phosphate + D-Fructose 6-phosphate (R08575, EC 2.2.1.2). Catalysed by transaldolase: BBG19_0900.
3. Sedoheptulose 7-phosphate + D-Glyceraldehyde 3-phosphate <=> D-Ribose 5-phosphate + D-Xylulose 5-phosphate (R01641, EC 2.2.1.1). Catalysed by transketolase: BBG19_0459.
4. D-Xylulose 5-phosphate <=> D-Ribulose 5-phosphate. D-Ribulose 5-phosphate <=> D-Xylulose 5-phosphate (R01529, EC 5.1.3.1). Catalysed by ribulose-phosphate 3-epimerase: BBG19_0593.
5. D-Ribulose 5-phosphate <=> D-Ribose 5-phosphate. D-Ribose 5-phosphate <=> D-Ribulose 5-phosphate (R01056, EC 5.3.1.6). Catalysed by ribose 5-phosphate isomerase A: BBG19_0636.

Glycine cleavage system (module M00621, complete in this genome)
1. Glycine + Lipoylprotein <=> [Protein]-S8-aminomethyldihydrolipoyllysine + CO2 (R03425, EC 1.4.4.2). Catalysed by glycine cleavage system P protein (glycine dehydrogenase) subunit 1: BBG19_1290; glycine cleavage system P protein (glycine dehydrogenase) subunit 2: BBG19_1289.
2. [Protein]-S8-aminomethyldihydrolipoyllysine + Tetrahydrofolate <=> Dihydrolipoylprotein + 5,10-Methylenetetrahydrofolate + Ammonia (R04125, EC 2.1.2.10). Catalysed by glycine cleavage system T protein (aminomethyltransferase): BBG19_1292.
3. Dihydrolipoylprotein => Lipoylprotein. Dihydrolipoylprotein + NAD+ <=> Lipoylprotein + NADH + H+ (R03815, EC 1.8.1.4). Catalysed by dihydrolipoyl dehydrogenase: BBG19_0291.
4. From the substrate of step 2: Glycine + Tetrahydrofolate => Ammonia + 5,10-Methylenetetrahydrofolate. Glycine + Tetrahydrofolate + NAD+ <=> 5,10-Methylenetetrahydrofolate + Ammonia + CO2 + NADH + H+ (R01221, EC 1.4.1.27). Catalysed by glycine cleavage system P protein (glycine dehydrogenase) subunit 1: BBG19_1290; glycine cleavage system P protein (glycine dehydrogenase) subunit 2: BBG19_1289; dihydrolipoyl dehydrogenase: BBG19_0291; glycine cleavage system T protein (aminomethyltransferase): BBG19_1292; glycine cleavage system H protein: BBG19_0629, BBG19_1291.

Serine biosynthesis, glycerate-3P => serine (module M00020, complete in this genome)
1. 3-Phospho-D-glycerate => 3-Phosphonooxypyruvate. 3-Phospho-D-glycerate + NAD+ <=> 3-Phosphonooxypyruvate + NADH + H+ (R01513, EC 1.1.1.95). Catalysed by D-3-phosphoglycerate dehydrogenase / 2-oxoglutarate reductase: BBG19_0566.
2. 3-Phosphonooxypyruvate => O-Phospho-L-serine. O-Phospho-L-serine + 2-Oxoglutarate <=> 3-Phosphonooxypyruvate + L-Glutamate (R04173, EC 2.6.1.52). Catalysed by phosphoserine aminotransferase: BBG19_0755.
3. O-Phospho-L-serine => L-Serine. O-Phospho-L-serine + H2O <=> L-Serine + Orthophosphate (R00582, EC 3.1.3.3). Catalysed by phosphoserine phosphatase: BBG19_1149.

Phosphate acetyltransferase-acetate kinase pathway, acetyl-CoA => acetate (module M00579, complete in this genome)
1. Acetyl-CoA <=> Acetyl phosphate. Acetyl-CoA + Orthophosphate <=> CoA + Acetyl phosphate (R00230, EC 2.3.1.8). Catalysed by phosphate acetyltransferase: BBG19_0094.
2. Acetyl phosphate <=> Acetate. ATP + Acetate <=> ADP + Acetyl phosphate (R00315, EC 2.7.2.1). Catalysed by acetate kinase: BBG19_0093.

Reductive pentose phosphate cycle (Calvin cycle) (module M00165, partly present)
1. CO2 + D-Ribulose 1,5-bisphosphate => 3-Phospho-D-glycerate. Reaction R00024. No gene is listed for this step.
2. 3-Phospho-D-glycerate <=> 3-Phospho-D-glyceroyl phosphate. Reaction R01512 (BBG19_0461), as in step 3 of module M00002.
3. 3-Phospho-D-glyceroyl phosphate <=> D-Glyceraldehyde 3-phosphate. Reaction R01061 (BBG19_0460), as in step 2 of module M00002.
4. D-Glyceraldehyde 3-phosphate <=> Glycerone phosphate. Reaction R01015 (BBG19_1592), as in step 1 of module M00002.
5. D-Glyceraldehyde 3-phosphate + Glycerone phosphate <=> D-Fructose 1,6-bisphosphate. D-Fructose 1,6-bisphosphate <=> Glycerone phosphate + D-Glyceraldehyde 3-phosphate (R01068, EC 4.1.2.13). Catalysed by fructose-bisphosphate aldolase, class II: BBG19_0463.
6. D-Fructose 1,6-bisphosphate => D-Fructose 6-phosphate. D-Fructose 1,6-bisphosphate + H2O <=> D-Fructose 6-phosphate + Orthophosphate (R00762, EC 3.1.3.11). Catalysed by fructose-1,6-bisphosphatase II: BBG19_1475.
7. D-Fructose 6-phosphate + D-Glyceraldehyde 3-phosphate <=> D-Erythrose 4-phosphate + D-Xylulose 5-phosphate. Reaction R01067 (BBG19_0459), as in step 1 of module M00007.
8. D-Erythrose 4-phosphate + Glycerone phosphate => Sedoheptulose 1,7-bisphosphate. Sedoheptulose 1,7-bisphosphate <=> Glycerone phosphate + D-Erythrose 4-phosphate (R01829, EC 4.1.2.13). Catalysed by fructose-bisphosphate aldolase, class II: BBG19_0463.
9. From the product of step 7: D-Erythrose 4-phosphate + D-Fructose 6-phosphate <=> Sedoheptulose 7-phosphate + D-Glyceraldehyde 3-phosphate. Reaction R08575 (BBG19_0900), as in step 2 of module M00007.
10. From the product of step 8: Sedoheptulose 1,7-bisphosphate => Sedoheptulose 7-phosphate. Reaction R01845. No gene is listed for this step.
11. Sedoheptulose 7-phosphate + D-Glyceraldehyde 3-phosphate <=> D-Ribose 5-phosphate + D-Xylulose 5-phosphate. Reaction R01641 (BBG19_0459), as in step 3 of module M00007.
12. D-Ribose 5-phosphate <=> D-Ribulose 5-phosphate. Reaction R01056 (BBG19_0636), as in step 5 of module M00007.
13. From the product of step 11: D-Xylulose 5-phosphate <=> D-Ribulose 5-phosphate. Reaction R01529 (BBG19_0593), as in step 4 of module M00007.
14. D-Ribulose 5-phosphate => D-Ribulose 1,5-bisphosphate. Reaction R01523. No gene is listed for this step.

Glycolysis (Embden-Meyerhof pathway), glucose => pyruvate (module M00001, partly present)
1. alpha-D-Glucose => alpha-D-Glucose 6-phosphate. ATP + alpha-D-Glucose <=> ADP + alpha-D-Glucose 6-phosphate (R01786, EC 2.7.1.2). Catalysed by glucokinase: BBG19_1337; glucokinase: BBG19_0526, BBG19_0527.
2. alpha-D-Glucose 6-phosphate <=> D-Fructose 6-phosphate (R13199, EC 5.3.1.9). Catalysed by glucose-6-phosphate isomerase: BBG19_1168.
3. D-Fructose 6-phosphate => D-Fructose 1,6-bisphosphate. Reaction R00756 or R05805. No gene is listed for this step.
4. D-Fructose 1,6-bisphosphate <=> Glycerone phosphate + D-Glyceraldehyde 3-phosphate. Reaction R01068 (BBG19_0463), as in step 5 of module M00165.
5. Glycerone phosphate <=> D-Glyceraldehyde 3-phosphate. Reaction R01015 (BBG19_1592), as in step 1 of module M00002.
6. D-Glyceraldehyde 3-phosphate <=> 3-Phospho-D-glyceroyl phosphate. Reaction R01061 (BBG19_0460), as in step 2 of module M00002.
7. 3-Phospho-D-glyceroyl phosphate <=> 3-Phospho-D-glycerate. Reaction R01512 (BBG19_0461), as in step 3 of module M00002.
8. 3-Phospho-D-glycerate <=> 2-Phospho-D-glycerate. Reaction R01518 (BBG19_1181), as in step 4 of module M00002.
9. 2-Phospho-D-glycerate <=> Phosphoenolpyruvate. Reaction R00658 (BBG19_0532), as in step 5 of module M00002.
10. Phosphoenolpyruvate => Pyruvate. Reaction R00200 (BBG19_0462), as in step 6 of module M00002.

Further reactions
- Acetyl-CoA => Malonyl-CoA. ATP + Acetyl-CoA + HCO3- <=> ADP + Orthophosphate + Malonyl-CoA (R00742, EC 6.4.1.2). Catalysed by acetyl-CoA carboxylase, biotin carboxylase subunit: BBG19_1232; acetyl-CoA carboxylase carboxyl transferase subunit alpha: BBG19_0274; acetyl-CoA carboxylase carboxyl transferase subunit beta: BBG19_0249; acetyl-CoA carboxylase biotin carboxyl carrier protein: BBG19_1233.
- (S)-3-Hydroxybutanoyl-CoA <=> Acetoacetyl-CoA. (S)-3-Hydroxybutanoyl-CoA + NAD+ <=> Acetoacetyl-CoA + NADH + H+ (R01975, EC 1.1.1.35). Catalysed by 3-hydroxyacyl-CoA dehydrogenase: BBG19_0341.
- Pyruvate => Phosphoenolpyruvate. ATP + Pyruvate + Orthophosphate <=> AMP + Phosphoenolpyruvate + Diphosphate (R00206, EC 2.7.9.1). Catalysed by pyruvate, orthophosphate dikinase: BBG19_0030.
- Glycine => L-Serine. 5,10-Methylenetetrahydrofolate + Glycine + H2O <=> Tetrahydrofolate + L-Serine (R00945, EC 2.1.2.1). Catalysed by glycine hydroxymethyltransferase: BBG19_0556.
- (S)-Malate <=> Pyruvate. (S)-Malate + NAD+ <=> Pyruvate + CO2 + NADH + H+ (R00214, EC 1.1.1.38). Catalysed by malate dehydrogenase (oxaloacetate-decarboxylating): BBG19_1350.
- Acetate => Acetyl-CoA. ATP + Acetate + CoA <=> AMP + Diphosphate + Acetyl-CoA (R00235, EC 6.2.1.1). Catalysed by acetyl-CoA synthetase: BBG19_0981.
- 10-Formyltetrahydrofolate => 5,10-Methenyltetrahydrofolate. 5,10-Methenyltetrahydrofolate + H2O <=> 10-Formyltetrahydrofolate + H+ (R01655, EC 3.5.4.9). Catalysed by methylenetetrahydrofolate dehydrogenase (NADP+) / methenyltetrahydrofolate cyclohydrolase: BBG19_1376.
- 5,10-Methenyltetrahydrofolate => 5,10-Methylenetetrahydrofolate. 5,10-Methylenetetrahydrofolate + NADP+ <=> 5,10-Methenyltetrahydrofolate + NADPH (R01220, EC 1.5.1.5). Catalysed by methylenetetrahydrofolate dehydrogenase (NADP+) / methenyltetrahydrofolate cyclohydrolase: BBG19_1376.
- Oxaloacetate => Phosphoenolpyruvate. ATP + Oxaloacetate <=> ADP + Phosphoenolpyruvate + CO2 (R00341, EC 4.1.1.49). Catalysed by phosphoenolpyruvate carboxykinase (ATP): BBG19_1256.
- D-Ribose 5-phosphate <=> 5-Phospho-alpha-D-ribose 1-diphosphate. ATP + D-Ribose 5-phosphate <=> AMP + 5-Phospho-alpha-D-ribose 1-diphosphate (R01049, EC 2.7.6.1). Catalysed by ribose-phosphate pyrophosphokinase: BBG19_1024.
- (Z)-But-2-ene-1,2,3-tricarboxylate <=> (2S,3R)-3-Hydroxybutane-1,2,3-tricarboxylate. (2S,3R)-3-Hydroxybutane-1,2,3-tricarboxylate <=> (Z)-But-2-ene-1,2,3-tricarboxylate + H2O (R04425, EC 4.2.1.99). Catalysed by aconitate hydratase A / 2-methylisocitrate dehydratase: BBG19_1585.
- Pyruvate => Acetyl-CoA. Pyruvate + CoA + NAD+ <=> Acetyl-CoA + CO2 + NADH + H+ (R00209, EC 1.2.1.104). Catalysed by pyruvate dehydrogenase E1 component: BBG19_0289; dihydrolipoyl dehydrogenase: BBG19_0291; pyruvate dehydrogenase E2 component (dihydrolipoyllysine-residue acetyltransferase): BBG19_0290.
- 2-Oxoglutarate => Succinyl-CoA. 2-Oxoglutarate + CoA + NAD+ <=> Succinyl-CoA + CO2 + NADH + H+ (R08549, EC 1.2.1.105). Catalysed by 2-oxoglutarate dehydrogenase E1 component: BBG19_1596; dihydrolipoyl dehydrogenase: BBG19_0291; 2-oxoglutarate dehydrogenase E2 component (dihydrolipoamide succinyltransferase): BBG19_1595.
- alpha-D-Glucose 6-phosphate <=> beta-D-Fructose 6-phosphate (R02740, EC 5.3.1.9). Catalysed by glucose-6-phosphate isomerase: BBG19_1168.
- L-Serine => Ammonia + Pyruvate. L-Serine <=> Pyruvate + Ammonia (R00220, EC 4.3.1.17). Catalysed by L-serine dehydratase: BBG19_1141.
- Formaldehyde => Formate. S-(Hydroxymethyl)glutathione + NAD+ <=> S-Formylglutathione + NADH + H+ (R06983, EC 1.1.1.284). Catalysed by S-(hydroxymethyl)glutathione dehydrogenase / alcohol dehydrogenase: BBG19_1383.

Modules complete in this genome
- Serine biosynthesis, glycerate-3P => serine (M00020)
- Citrate cycle, first carbon oxidation, oxaloacetate => 2-oxoglutarate (M00010)
- Citrate cycle, second carbon oxidation, 2-oxoglutarate => oxaloacetate (M00011)
- Glycolysis, core module involving three-carbon compounds (M00002)
- PRPP biosynthesis, ribose-5P => PRPP (M00005)
- Pentose phosphate pathway, non-oxidative phase, fructose-6P => ribose-5P (M00007)
- Citrate cycle (TCA cycle, Krebs cycle) (M00009)
- Glycine cleavage system (M00621)
- Phosphate acetyltransferase-acetate kinase pathway, acetyl-CoA => acetate (M00579)
- Pyruvate oxidation, pyruvate => acetyl-CoA (M00307)
